SRR9206014.asm1 (Gibbons-Lab/2021_microbiome_course_data): Lysine biosynthesis
Organism: an organism or community that the file does not name
7 reactions and 5 genes.
The model file names no subsystems; reactions are grouped by the subsystem or pathway that their identifiers have in BiGG, VMH, KEGG or MetaCyc, so a group may be only a fragment of its pathway.

- 2,3-Dihydrodipicolinate + H+ + Nicotinamide adenine dinucleotide - reduced => Nicotinamide adenine dinucleotide + 2,3,4,5-Tetrahydrodipicolinate in the cytosol. Dihydrodipicolinate reductase (NADH) reversible (EC 1.3.1.26), encoded by k141_39_51.
- Acetyl-CoA + H2O + 2,3,4,5-Tetrahydrodipicolinate <=> Coenzyme A + N-Acetyl-L-2-amino-6-oxopimelate in the cytosol. L-2,3,4,5-tetrahydrodipicolinate N2-acetyltransferase (EC 2.3.1.-, 2.3.1.89), encoded by k141_16_144 or k141_42_66.
- L-Glutamate + N-Acetyl-L-2-amino-6-oxopimelate <=> 2-Oxoglutarate + N6-Acetyl-LL-2,6-diaminoheptanedioate in the cytosol. E N-acetyl-L,L-diaminopimelate aminotransferase (EC 2.6.1.-), encoded by k141_23_161.
- Acetyl-CoA + 2-Oxoglutarate + H2O + 2 H+ <=> Coenzyme A + 2 Hydroxybutane 1 2 4 tricarboxylate C7H7O7 in the cytosol. AACT, encoded by k141_47_100.
- 2 Hydroxybutane 1 2 4 tricarboxylate C7H7O7 <=> Homoisocitrate C7H7O7 in the cytosol. HCITI, no gene assigned.
- Homoisocitrate C7H7O7 + Nicotinamide adenine dinucleotide <=> 2 Oxoadipate + CO2 + 3 H+ + Nicotinamide adenine dinucleotide - reduced in the cytosol. HICITD, encoded by k141_47_100.
- H2O + N6-Acetyl-LL-2,6-diaminoheptanedioate <=> LL-2,6-Diaminoheptanedioate + Acetate in the cytosol. N-acetyl-L,L-diaminopimelate deacetylase (EC 3.5.1.47), no gene assigned.

Genes: k141_47_100, k141_23_161, k141_39_51, k141_16_144, k141_42_66